Steroid biosynthesis in Sphingomonas phyllosphaerae
Subsystem of Sphingomonas_phyllosphaerae_5_2_SEED_model (roschlec/phdproject), a genome-scale metabolic model of Sphingomonas phyllosphaerae. It holds 3 reactions and 4 genes.
The model file names no subsystems; reactions are grouped by the subsystem or pathway that their identifiers have in BiGG, VMH, KEGG or MetaCyc, so a group may be only a fragment of its pathway.

- S-Adenosyl-L-methionine + Cycloartenol ⇌ S-Adenosyl-homocysteine + H+ + 24-Methylenecycloartanol in the cytosol_0. rxn07312 (EC 2.1.1.41), encoded by fig|6666666.260994.peg.2239.
- S-Adenosyl-L-methionine + Zymosterol ⇌ S-Adenosyl-homocysteine + H+ + Fecosterol in the cytosol_0. S-Adenosyl-L-methionine:zymosterol C-methyltransferase (EC 2.1.1.41), encoded by fig|6666666.260994.peg.2239.
- H2O + Cholesterol ester ⇌ Carboxylic acid + H+ + Cholesterol in the cytosol_0. cholesterol ester acylhydrolase (EC 3.1.1.13), encoded by fig|6666666.260994.peg.1983 or fig|6666666.260994.peg.952 or fig|6666666.260994.peg.679.